One subsystem of AGORA2 Enterococcus faecalis ATCC 35038, a genome-scale metabolic model of Enterococcus faecalis ATCC 35038, version 2.01: 175 reactions and 190 genes (part 2 of 2).

81. Glycyl-L-proline transport via ABC system
   ATP [cytosol] + Glycylproline [extracellular space] + H2O [cytosol] → ADP [cytosol] + Glycylproline [cytosol] + H+ [cytosol] + phosphate [cytosol]
   Genes: (WMK_RS16975 or WMK_RS07370) or (WMK_RS07360 or WMK_RS16965) or (WMK_RS07365 or WMK_RS16980) or (WMK_RS15550 or WMK_RS06900 or WMK_RS08205 or WMK_RS07345 or WMK_RS16960 or WMK_RS11650 or WMK_RS03990 or WMK_RS10300 or WMK_RS16730 or WMK_RS16880)
   MetaNetX MNXR27780

82. Glycyl-L-tyrosine transport via ABC system
   ATP [cytosol] + Glycyl-L-tyrosine [extracellular space] + H2O [cytosol] → ADP [cytosol] + Glycyl-L-tyrosine [cytosol] + H+ [cytosol] + phosphate [cytosol]
   Genes: (WMK_RS07370 or WMK_RS16975) or (WMK_RS16965 or WMK_RS07360) or (WMK_RS16980 or WMK_RS07365) or (WMK_RS03990 or WMK_RS10300 or WMK_RS16880 or WMK_RS16730 or WMK_RS15550 or WMK_RS06900 or WMK_RS16960 or WMK_RS07345 or WMK_RS08205 or WMK_RS11650)
   MetaNetX MNXR29611

83. Glycine Reversible Transport via Proton Symport
   Glycine [extracellular space] + H+ [extracellular space] ⇌ Glycine [cytosol] + H+ [cytosol]
   Genes: 1169290.3.950_7.peg
   MetaNetX MNXR100368

84. guanine transport in via proton symport
   Guanine [extracellular space] + H+ [extracellular space] → Guanine [cytosol] + H+ [cytosol]

85. H2O Transport via Diffusion
   H2O [extracellular space] ⇌ H2O [cytosol]
   MetaNetX MNXR98641

86. Heme transport via ABC system, EC 3.6.3.41
   ATP [cytosol] + H2O [cytosol] + Protoheme [extracellular space] → ADP [cytosol] + H+ [cytosol] + Protoheme [cytosol] + phosphate [cytosol]
   MetaNetX MNXR76153

87. Mercury (Hg+2) ABC transporter
   ATP [cytosol] + H2O [cytosol] + Hg2+ [cytosol] → ADP [cytosol] + H+ [cytosol] + Hg2+ [extracellular space] + phosphate [cytosol]
   Genes: WMK_RS10095 or WMK_RS15085 or WMK_RS07195 or WMK_RS06660
   MetaNetX MNXR2956

88. L-histidine reversible transport via proton symport
   H+ [extracellular space] + L-histidine [extracellular space] ⇌ H+ [cytosol] + L-histidine [cytosol]
   MetaNetX MNXR2972

89. Hydroxymethylpyrimidine transport via ABC
   4-Amino-5-hydroxymethyl-2-methylpyrimidine [extracellular space] + ATP [cytosol] + H2O [cytosol] → 4-Amino-5-hydroxymethyl-2-methylpyrimidine [cytosol] + ADP [cytosol] + H+ [cytosol] + phosphate [cytosol]
   Genes: 1169290.3.2414_29.peg or 1169290.3.2415_26.peg

90. Hypoxanthine Transport
   Hypoxanthine [extracellular space] ⇌ Hypoxanthine [cytosol]
   Genes: WMK_RS08030 or WMK_RS16335
   MetaNetX MNXR100749

91. L-isoleucine reversible transport via proton symport
   H+ [extracellular space] + L-isoleucine [extracellular space] ⇌ H+ [cytosol] + L-isoleucine [cytosol]
   Genes: WMK_RS04880
   MetaNetX MNXR3095

92. Transport of L-Isoleucine  via Sodium Symport
   L-isoleucine [extracellular space] + Sodium [extracellular space] → L-isoleucine [cytosol] + Sodium [cytosol]
   Genes: 1169290.3.296_27.peg
   MetaNetX MNXR100823

93. Lactulose transport via proton symport
   H+ [extracellular space] + Lactulose [extracellular space] ⇌ H+ [cytosol] + Lactulose [cytosol]

94. lactose transport via ABC system (import)
   ATP [cytosol] + H2O [cytosol] + Lactose [extracellular space] → ADP [cytosol] + H+ [cytosol] + Lactose [cytosol] + phosphate [cytosol]
   MetaNetX MNXR3207

95. L-leucine reversible transport via proton symport
   H+ [extracellular space] + L-leucine [extracellular space] ⇌ H+ [cytosol] + L-leucine [cytosol]
   Genes: WMK_RS04880
   MetaNetX MNXR3223

96. Transport of L-Leucine via Sodium Symport
   L-leucine [extracellular space] + Sodium [extracellular space] → L-leucine [cytosol] + Sodium [cytosol]
   Genes: 1169290.3.296_27.peg
   MetaNetX MNXR101056

97. L-lysine reversible transport via proton symport
   H+ [extracellular space] + L-lysine [extracellular space] ⇌ H+ [cytosol] + L-lysine [cytosol]
   Genes: 1169290.3.299_28.peg or 1169290.3.300_27.peg
   MetaNetX MNXR3355

98. L-Lactate Reversible Transport via Proton Symport
   H+ [extracellular space] + L-lactate [extracellular space] ⇌ H+ [cytosol] + L-lactate [cytosol]
   MetaNetX MNXR101277

99. maltohexaose transport via ABC system
   ATP [cytosol] + H2O [cytosol] + Maltohexaose [extracellular space] → ADP [cytosol] + H+ [cytosol] + Maltohexaose [cytosol] + phosphate [cytosol]
   Genes: WMK_RS09825 or WMK_RS09820 or WMK_RS09830
   MetaNetX MNXR55687

100. Maltotriose transport via ABC system, EC 3.6.3
   ATP [cytosol] + H2O [cytosol] + maltotriose [extracellular space] → ADP [cytosol] + H+ [cytosol] + maltotriose [cytosol] + phosphate [cytosol]
   Genes: WMK_RS09820 and unknown gene and WMK_RS09825 and WMK_RS09830
   MetaNetX MNXR55689

101. maltose transport via ABC system, EC 3.6.3.19
   ATP [cytosol] + H2O [cytosol] + Maltose [extracellular space] → ADP [cytosol] + H+ [cytosol] + Maltose [cytosol] + phosphate [cytosol]
   Genes: (WMK_RS13570 and WMK_RS13575 and WMK_RS13580) or WMK_RS07500 or (WMK_RS09830 and WMK_RS09825 and WMK_RS09820)
   MetaNetX MNXR3403

102. maltose transport via PEP:Pyr PTS
   Maltose [extracellular space] + Phosphoenolpyruvate [cytosol] → Maltose 6-phosphate [cytosol] + Pyruvate [cytosol]
   Genes: (WMK_RS07595 or WMK_RS03840) and unknown gene and WMK_RS06435 and (WMK_RS03840 or WMK_RS07595)
   MetaNetX MNXR3404

103. L-malate reversible transport via proton symport
   H+ [extracellular space] + L-malate [extracellular space] ⇌ H+ [cytosol] + L-malate [cytosol]
   MetaNetX MNXR3409

104. mannose transport via ABC transporter
   ATP [cytosol] + H2O [cytosol] + D-Mannose [extracellular space] → ADP [cytosol] + H+ [cytosol] + D-Mannose [cytosol] + phosphate [cytosol]

105. D-mannose transport via PEP:Pyr PTS
   D-Mannose [extracellular space] + Phosphoenolpyruvate [cytosol] → D-Mannose 6-phosphate [cytosol] + Pyruvate [cytosol]
   Genes: (WMK_RS17475 or WMK_RS12275 or WMK_RS03815) or (unknown gene and WMK_RS06435 and (WMK_RS12285 or WMK_RS0103015 or WMK_RS03805 or WMK_RS03800 or WMK_RS05820) and (WMK_RS03810 or WMK_RS17470 or WMK_RS12280) and (WMK_RS03805 or WMK_RS12290))
   MetaNetX MNXR3429

106. L-methionyl-L-alanine transport via ABC system
   ATP [cytosol] + H2O [cytosol] + L-methionyl-L-alanine [extracellular space] → ADP [cytosol] + H+ [cytosol] + L-methionyl-L-alanine [cytosol] + phosphate [cytosol]
   Genes: (WMK_RS16975 or WMK_RS07370) or (WMK_RS16965 or WMK_RS07360) or (WMK_RS16980 or WMK_RS07365) or (WMK_RS03990 or WMK_RS10300 or WMK_RS16880 or WMK_RS16730 or WMK_RS15550 or WMK_RS06900 or WMK_RS16960 or WMK_RS07345 or WMK_RS08205 or WMK_RS11650)
   MetaNetX MNXR79907

107. D-methionine transport via ABC system
   ATP [cytosol] + H2O [cytosol] + D-Methionine [extracellular space] → ADP [cytosol] + H+ [cytosol] + D-Methionine [cytosol] + phosphate [cytosol]
   Genes: (WMK_RS14660 or WMK_RS12910) and (WP_002359679.1 or WMK_RS17395 or WMK_RS12905 or WMK_RS14655) and unknown gene
   MetaNetX MNXR3489

108. L-methionine S-oxide transport via ABC system
   ATP [cytosol] + H2O [cytosol] + L-Methionine Sulfoxide [extracellular space] → ADP [cytosol] + H+ [cytosol] + L-Methionine Sulfoxide [cytosol] + phosphate [cytosol]
   Genes: (WMK_RS12910 or WMK_RS14660) and unknown gene and (WMK_RS17395 or WP_002359679.1 or WMK_RS14655 or WMK_RS12905)
   MetaNetX MNXR3496

109. L-methionine R-oxide transport via ABC system
   ATP [cytosol] + H2O [cytosol] + L-methionine-R-sulfoxide [extracellular space] → ADP [cytosol] + H+ [cytosol] + L-methionine-R-sulfoxide [cytosol] + phosphate [cytosol]
   Genes: (WMK_RS12910 or WMK_RS14660) and unknown gene and (WMK_RS12905 or WMK_RS14655 or WMK_RS17395 or WP_002359679.1)
   MetaNetX MNXR27805

110. L-methionine transport via ABC system
   ATP [cytosol] + H2O [cytosol] + L-methionine [extracellular space] → ADP [cytosol] + H+ [cytosol] + L-methionine [cytosol] + phosphate [cytosol]
   Genes: 1169290.3.1841_25.peg or 1169290.3.1850_28.peg or 1169290.3.1851_27.peg or 1169290.3.1852_26.peg or 1169290.3.2737_25.peg or 1169290.3.2738_24.peg or 1169290.3.2739_23.peg or 1169290.3.947_23.peg
   MetaNetX MNXR3503

111. Menaquinone Secretion/ Uptake (Menaquinone 8)
   Menaquinone 8 [cytosol] ⇌ Menaquinone 8 [extracellular space]

112. mannitol transport via PEP:Pyr PTS
   D-Mannitol [extracellular space] + Phosphoenolpyruvate [cytosol] → D-Mannitol 1-phosphate [cytosol] + Pyruvate [cytosol]
   Genes: unknown gene and WMK_RS06435 and (WMK_RS05640 or WMK_RS05655) and (WMK_RS05650 or WMK_RS05630) and (WMK_RS05630 or WMK_RS05650)
   MetaNetX MNXR38088

113. manganese transport via ABC system, EC 3.6.3.35
   ATP [cytosol] + H2O [cytosol] + Mn2+ [extracellular space] → ADP [cytosol] + H+ [cytosol] + Mn2+ [cytosol] + phosphate [cytosol]
   Genes: WMK_RS12885 and WMK_RS12875 and unknown gene and WMK_RS12880
   MetaNetX MNXR19986

114. manganese transport in via proton symport
   H+ [extracellular space] + Mn2+ [extracellular space] → H+ [cytosol] + Mn2+ [cytosol]
   Genes: WMK_RS08190 or WMK_RS12050
   MetaNetX MNXR69476

115. Menaquinone 7 secretion
   Menaquinone 7 [cytosol] → Menaquinone 7 [extracellular space]

116. Transport of Thf, Extracellular
   5-Methyltetrahydrofolate [cytosol] → 5-Methyltetrahydrofolate [extracellular space]

117. Nicotinic acid transport in via ABC transporter
   ATP [cytosol] + H2O [cytosol] + Nicotinate [extracellular space] → ADP [cytosol] + H+ [cytosol] + Nicotinate [cytosol] + phosphate [cytosol]
   Genes: 1169290.3.784.peg

118. Sodium Proton Antiporter (H:Na Is 1:1)
   H+ [extracellular space] + Sodium [cytosol] ⇌ H+ [cytosol] + Sodium [extracellular space]
   Genes: (WMK_RS10615 or WMK_RS05370) or (WP_002383673.1 and (WMK_RS10615 or WMK_RS05370))
   MetaNetX MNXR101803

119. Transport of Ammonium ion, EC 3.2.1.18
   Ammonium [extracellular space] ⇌ Ammonium [cytosol]
   MetaNetX MNXR82602

120. NMN permease
   NMN [extracellular space] → NMN [cytosol]
   Genes: 1169290.3.594_8.peg
   MetaNetX MNXR3830

121. O2 transport in via diffusion
   O2 [extracellular space] → O2 [cytosol]

122. Octadecanoate transport via proton symport
   H+ [extracellular space] + octadecanoate (n-C18:0) [extracellular space] → H+ [cytosol] + octadecanoate (n-C18:0) [cytosol]
   MetaNetX MNXR3943

123. Lead (Pb+2) ABC transporter
   ATP [cytosol] + H2O [cytosol] + Lead [cytosol] → ADP [cytosol] + H+ [cytosol] + Lead [extracellular space] + phosphate [cytosol]
   Genes: WMK_RS15085 or WMK_RS10095 or WMK_RS06660 or WMK_RS07195
   MetaNetX MNXR94339

124. phosphate transport via ABC system, EC 3.6.3.27
   ATP [cytosol] + H2O [cytosol] + phosphate [extracellular space] → ADP [cytosol] + H+ [cytosol] + 2 phosphate [cytosol]
   Genes: WMK_RS11495 and (WMK_RS11485 or WMK_RS11480) and WMK_RS11490 and (WMK_RS11225 or WMK_RS11500)
   MetaNetX MNXR4293

125. Transport of Orthophosphate, EC 3.2.1.18
   H+ [extracellular space] + phosphate [extracellular space] ⇌ H+ [cytosol] + phosphate [cytosol]
   Genes: WMK_RS14460
   MetaNetX MNXR4295

126. Pantothenate transport via ECF transporter
   ATP [cytosol] + H2O [cytosol] + (R)-Pantothenate [extracellular space] → ADP [cytosol] + H+ [cytosol] + phosphate [cytosol] + (R)-Pantothenate [cytosol]

127. Diphosphate export via proton symport
   H+ [cytosol] + Diphosphate [cytosol] → H+ [extracellular space] + Diphosphate [extracellular space]
   Genes: WMK_RS14460
   MetaNetX MNXR29077

128. L-proline transport via ABC system
   ATP [cytosol] + H2O [cytosol] + L-proline [extracellular space] → ADP [cytosol] + H+ [cytosol] + phosphate [cytosol] + L-proline [cytosol]
   Genes: WMK_RS06255 or WMK_RS06260
   MetaNetX MNXR4453

129. Putrescine-ABC transport, EC 3.6.3.31
   ATP [cytosol] + H2O [cytosol] + Putrescine [extracellular space] → ADP [cytosol] + H+ [cytosol] + phosphate [cytosol] + Putrescine [cytosol]
   Genes: unknown gene and (WMK_RS15200 or WMK_RS09155) and unknown genes and (WMK_RS15210 or WMK_RS09160) and (WMK_RS09150 or WMK_RS15205) and (WMK_RS09165 or WMK_RS15195)
   MetaNetX MNXR29076

130. Pyridoxamine transport via ECF transporter
   ATP [cytosol] + H2O [cytosol] + Pyridoxamine [extracellular space] → ADP [cytosol] + H+ [cytosol] + phosphate [cytosol] + Pyridoxamine [cytosol]

131. Pyridoxine transport via ECF transporter
   ATP [cytosol] + H2O [cytosol] + Pyridoxine [extracellular space] → ADP [cytosol] + H+ [cytosol] + phosphate [cytosol] + Pyridoxine [cytosol]

132. Pyridoxal transport via ECF transporter
   ATP [cytosol] + H2O [cytosol] + Pyridoxal [extracellular space] → ADP [cytosol] + H+ [cytosol] + phosphate [cytosol] + Pyridoxal [cytosol]

133. Ubiquinone-8 uptake via ABC transporter
   ATP [cytosol] + H2O [cytosol] + Ubiquinone-8 [extracellular space] → ADP [cytosol] + H+ [cytosol] + phosphate [cytosol] + Ubiquinone-8 [cytosol]

134. beta-glucuronidase reaction product export R406
   R406 [cytosol] → R406 [extracellular space]

135. R788 (Fostamatinib) transport in via proton symport
   H+ [extracellular space] + R788 (Fostamatinib) [extracellular space] → H+ [cytosol] + R788 (Fostamatinib) [cytosol]

136. riboflavin transport in via proton symport
   H+ [extracellular space] + Riboflavin [extracellular space] → H+ [cytosol] + Riboflavin [cytosol]
   Genes: WMK_RS10455

137. Postulated Transport Reaction
   Riboflavin [extracellular space] ⇌ Riboflavin [cytosol]
   Genes: 1169290.3.1255.peg
   MetaNetX MNXR104033

138. Riboflavin Transport (ATP Dependent)
   ATP [cytosol] + H2O [cytosol] + Riboflavin [extracellular space] → ADP [cytosol] + H+ [cytosol] + phosphate [cytosol] + Riboflavin [cytosol]
   Genes: 1169290.3.1355.peg
   MetaNetX MNXR104031

139. salicin transport via PEP:Pyr PTS
   Phosphoenolpyruvate [cytosol] + Salicin [extracellular space] → Pyruvate [cytosol] + Salicin 6-phosphate [cytosol]
   Genes: (WMK_RS10765 or WMK_RS06010 or WMK_RS14965 or WMK_RS05250) and (WMK_RS06010 or WMK_RS10765 or WMK_RS05250 or WMK_RS14965) and (WMK_RS06010 or WMK_RS10765 or WMK_RS05250 or WMK_RS14965) and unknown gene and WMK_RS06435
   MetaNetX MNXR55898

140. D sorbitol transport via PEPPyr PTS
   Phosphoenolpyruvate [cytosol] + D-glucitol [extracellular space] → Pyruvate [cytosol] + D-Sorbitol 6-phosphate [cytosol]
   Genes: WMK_RS03495 and unknown gene and WMK_RS06435 and WMK_RS03505 and WMK_RS03500
   MetaNetX MNXR4785

141. L-serine reversible transport via proton symport
   H+ [extracellular space] + L-serine [extracellular space] ⇌ H+ [cytosol] + L-serine [cytosol]
   MetaNetX MNXR104352

142. sulfate transport in via proton symport
   H+ [extracellular space] + sulfate [extracellular space] ⇌ H+ [cytosol] + sulfate [cytosol]
   Genes: WMK_RS16565 or WMK_RS07415 or WP_002380126.1
   MetaNetX MNXR4870

143. spermidine transport via ABC system, EC 3.6.3.31
   ATP [cytosol] + H2O [cytosol] + Spermidine [extracellular space] → ADP [cytosol] + H+ [cytosol] + phosphate [cytosol] + Spermidine [cytosol]
   Genes: unknown gene and (WMK_RS09160 or WMK_RS15210) and (WMK_RS09165 or WMK_RS15195) and (WMK_RS15205 or WMK_RS09150) and unknown genes and (WMK_RS15200 or WMK_RS09155)
   MetaNetX MNXR29075

144. succinate transport via proton symport
   H+ [extracellular space] + Succinate [extracellular space] ⇌ H+ [cytosol] + Succinate [cytosol]
   MetaNetX MNXR4949

145. sucrose transport via PEP:Pyr PTS, EC 2.7.1.69
   Phosphoenolpyruvate [cytosol] + Sucrose [extracellular space] → Pyruvate [cytosol] + Sucrose 6-phosphate [cytosol]
   Genes: (WMK_RS14425 or WMK_RS10735) and unknown gene and WMK_RS06435 and (WMK_RS14425 or WMK_RS10735)
   MetaNetX MNXR4963

146. Tetrahydrofolate secretion
   5,6,7,8-Tetrahydrofolate [cytosol] → 5,6,7,8-Tetrahydrofolate [extracellular space]

147. thiamine transport via ABC system
   ATP [cytosol] + H2O [cytosol] + Thiamin [extracellular space] → ADP [cytosol] + H+ [cytosol] + phosphate [cytosol] + Thiamin [cytosol]
   Genes: 1169290.3.2606.peg
   MetaNetX MNXR5051

148. Thiamine Transport in via Proton Antiport
   H+ [cytosol] + Thiamin [extracellular space] ⇌ H+ [extracellular space] + Thiamin [cytosol]
   Genes: WMK_RS17705
   MetaNetX MNXR104829

149. L-threonine reversible transport via proton symport
   H+ [extracellular space] + L-threonine [extracellular space] ⇌ H+ [cytosol] + L-threonine [cytosol]
   MetaNetX MNXR5067

150. Trimethylamine N-oxide transport via proton symport, reversible
   H+ [extracellular space] + Trimethylamine N-oxide [extracellular space] ⇌ H+ [cytosol] + Trimethylamine N-oxide [cytosol]

151. Trimethylamine transport via proton symport, reversible
   H+ [extracellular space] + trimethylamine [extracellular space] ⇌ H+ [cytosol] + trimethylamine [cytosol]

152. trehalose transport via PEP:Pyr PTS, EC 2.7.1.69
   Phosphoenolpyruvate [cytosol] + Trehalose [extracellular space] → Pyruvate [cytosol] + alpha,alpha-Trehalose 6-phosphate [cytosol]
   Genes: unknown gene and WMK_RS06435 and WMK_RS13530 and WMK_RS13530
   MetaNetX MNXR5126

153. L-tryptophan reversible transport via proton symport
   H+ [extracellular space] + L-tryptophan [extracellular space] ⇌ H+ [cytosol] + L-tryptophan [cytosol]
   MetaNetX MNXR5145

154. Tyramine transport in via proton symport reversible
   H+ [extracellular space] + Tyramine [extracellular space] ⇌ H+ [cytosol] + Tyramine [cytosol]

155. uracil transport in via proton symport
   H+ [extracellular space] + uracil [extracellular space] → H+ [cytosol] + uracil [cytosol]
   Genes: WMK_RS17705 or WMK_RS11300

156. L-valine reversible transport via proton symport
   H+ [extracellular space] + L-valine [extracellular space] ⇌ H+ [cytosol] + L-valine [cytosol]
   Genes: WMK_RS04880
   MetaNetX MNXR5323

157. L-Valine Transport in via Sodium Symport
   Sodium [extracellular space] + L-valine [extracellular space] → Sodium [cytosol] + L-valine [cytosol]
   Genes: 1169290.3.296_27.peg
   MetaNetX MNXR105189

158. xanthine transport in via proton symport
   H+ [extracellular space] + Xanthine [extracellular space] → H+ [cytosol] + Xanthine [cytosol]
   Genes: 1169290.3.2086.peg

159. zinc transport via ABC system, EC 3.6.3.5
   ATP [cytosol] + H2O [cytosol] + Zinc [extracellular space] → ADP [cytosol] + H+ [cytosol] + phosphate [cytosol] + Zinc [cytosol]
   Genes: WMK_RS03970 and (WMK_RS03965 or WMK_RS06780) and WMK_RS03960
   MetaNetX MNXR5385

160. Major Facilitator (Mfs) Tcdb:2.A.18.6.3
   L-glutamate [extracellular space] + Sodium [extracellular space] → L-glutamate [cytosol] + Sodium [cytosol]
   Genes: WMK_RS05535

161. Major Facilitator(MFS) TCDB:2.A.1.14.6
   Chloride [extracellular space] ⇌ Chloride [cytosol]
   Genes: WMK_RS16590
   MetaNetX MNXR1218

162. 7-Aminoclonazepam transport, reversible, hypothetical reaction
   7-Aminoclonazepam [extracellular space] ⇌ 7-Aminoclonazepam [cytosol]

163. 7-Amino Nitrozepam transport, reversible, hypothetical reaction
   7-Amino Nitrozepam [extracellular space] ⇌ 7-Amino Nitrozepam [cytosol]

164. Chloramphenicol transport, reversible, hypothetical reaction
   Chloramphenicol [extracellular space] ⇌ Chloramphenicol [cytosol]

165. Clonazepam transport, reversible, hypothetical reaction
   Clonazepam [extracellular space] ⇌ Clonazepam [cytosol]

166. Nitrosochloramphenicol transport, reversible, hypothetical reaction
   Nitrosochloramphenicol [extracellular space] ⇌ Nitrosochloramphenicol [cytosol]

167. Nitrazepam transport, reversible, hypothetical reaction
   Nitrazepam, Benzalin, Neozepam [extracellular space] ⇌ Nitrazepam, Benzalin, Neozepam [cytosol]

168. Copper transport via ABC system, EC 3.6.3.4
   ATP [cytosol] + Cu2+ [extracellular space] + H2O [cytosol] → ADP [cytosol] + Cu2+ [cytosol] + H+ [cytosol] + phosphate [cytosol]
   Genes: WMK_RS07195 or WMK_RS06660 or WP_002397561.1 or WP_025189634.1 or WMK_RS10095 or WMK_RS15085 or WMK_RS05380
   MetaNetX MNXR19990

169. Copper export via ATPase, EC 3.6.3, 3.6.3.4
   ATP [cytosol] + Cu2+ [cytosol] + H2O [cytosol] → ADP [cytosol] + Cu2+ [extracellular space] + H+ [cytosol] + phosphate [cytosol]
   Genes: WMK_RS05380 or WMK_RS15085 or WMK_RS10095 or WP_025189634.1 or WP_002397561.1 or WMK_RS06660 or WMK_RS07195
   MetaNetX MNXR19990

170. potassium transport via uniport reversible (facilitated diffusion)
   potassium [extracellular space] ⇌ potassium [cytosol]
   MetaNetX MNXR3189

171. potassium proton antiporter irreversible
   H+ [extracellular space] + potassium [cytosol] → H+ [cytosol] + potassium [extracellular space]
   Genes: WMK_RS05365 or WMK_RS16205

172. magnesium transport via ABC system, EC 3.6.3.2
   ATP [cytosol] + H2O [cytosol] + magnesium [extracellular space] → ADP [cytosol] + H+ [cytosol] + magnesium [cytosol] + phosphate [cytosol]
   MetaNetX MNXR3513

173. magnesium transport in/out via permease (no H+)
   magnesium [cytosol] ⇌ magnesium [extracellular space]
   Genes: WMK_RS07760
   MetaNetX MNXR3516

174. D-ribose transport out via ABC system
   ATP [cytosol] + H2O [cytosol] + D-ribose [cytosol] → ADP [cytosol] + H+ [cytosol] + phosphate [cytosol] + D-ribose [extracellular space]
   Genes: WMK_RS16360 and unknown genes
   MetaNetX MNXR69860

175. D-ribose transport via ABC system, EC 3.6.3.17
   ATP [cytosol] + H2O [cytosol] + D-ribose [extracellular space] → ADP [cytosol] + H+ [cytosol] + phosphate [cytosol] + D-ribose [cytosol]
   Genes: (WMK_RS16360 and unknown genes or WMK_RS16355
   MetaNetX MNXR69860

Subsystem: Transport, extracellular